Methanothermobacter_A_sp_ (MetabioinfomicsLab/Sanguineti_2025_code): seed.pwy295
Organism: an organism or community that the file does not name
3 reactions and 2 genes.

- L-Glutamine + Chorismate ⇌ L-Glutamate + ADC in the cytosol. chorismate:L-glutamine aminotransferase (EC 2.6.1.85, 6.3.5.8), encoded by mca_mca_bin_63425_contig_40911_1235_2560.
- H2O + Glycine + 5-10-Methylenetetrahydrofolate ⇌ L-Serine + Tetrahydrofolate in the cytosol. 5,10-Methylenetetrahydrofolate:glycine hydroxymethyltransferase (EC 2.1.2.1), encoded by mca_mca_bin_63425_contig_85926_1949_810.
- L-Serine + H4MPT → H2O + Glycine + 5,10-Methylenetetrahydromethanopterin in the cytosol. 5,10-methylenetetrahydromethanopterin:glycine hydroxymethyltransferase (EC 2.1.2.1), encoded by mca_mca_bin_63425_contig_85926_1949_810. Closed in the default model.

Genes: mca_mca_bin_63425_contig_85926_1949_810, mca_mca_bin_63425_contig_40911_1235_2560